One subsystem of Skeletal Muscle ['T3(81416)'] (ACabbia/tissueModels-distance), a genome-scale metabolic model of an organism or community that the file does not name: 438 reactions and 64 genes (part 1 of 3).
The model file names no subsystems; reactions are grouped by the subsystem or pathway that their identifiers have in BiGG, VMH, KEGG or MetaCyc, so a group may be only a fragment of its pathway.

1. Palmitoyl-CoA:L-carnitine O-palmitoyltransferase Fatty acid metabolism EC:2.3.1.21
   (R)-carnitine + H+ + malonyl-CoA(5-) <=> O-malonylcarnitine + coenzyme A(4-)  (cytoplasm)
   Genes: HGNC:2328 and HGNC:2330

2. fatty-acid--CoA ligase
   ATP(4-) + coenzyme A(4-) + (4Z,7Z,10Z,13Z,16Z,19Z)-docosahexaenoate <=> AMP(2-) + docosahexaenoyl-CoA(4-) + diphosphate(3-)  (cytoplasm)
   Genes: HGNC:3569

3. EC:6.2.1.3
   ATP(4-) + coenzyme A(4-) + 4 FADH2(2-) + all-cis-octadeca-6,9,12,15-tetraenoic acid => AMP(2-) + 4 FAD + diphosphate(3-) + stearoyl-CoA(4-)  (cytoplasm)
   Genes: HGNC:10996 or HGNC:16496 or HGNC:16526 or HGNC:24174 or HGNC:3569 or HGNC:3570 or HGNC:3571

4. carnitine acyltransferase I
   (R)-carnitine + decanoyl-CoA(4-) <=> O-decanoylcarnitine + coenzyme A(4-)  (cytoplasm)
   Genes: HGNC:18540 or HGNC:2328 or HGNC:2329

5. production of decenoylcarnitine
   decenoylcoa + (R)-carnitine <=> decenoyl carnitine + coenzyme A(4-)  (cytoplasm)
   Genes: HGNC:18540 or HGNC:2328 or HGNC:2329

6. production of decadienoylcarnitine
   (R)-carnitine + (2-trans,4-cis)-deca-2,4-dienoyl-CoA <=> coenzyme A(4-) + decadienoyl carnitine + 4 H+  (cytoplasm)
   Genes: HGNC:18540 or HGNC:2328 or HGNC:2329

7. production of sebacoylcarnitine
   (R)-carnitine + sebacoylcoa <=> sebacoyl carnitine + coenzyme A(4-)  (cytoplasm)
   Genes: HGNC:18540 or HGNC:2328 or HGNC:2329

8. transport of sebacoyl carnitine into cytosol
   sebacoyl carnitine [peroxisome] <=> sebacoyl carnitine [cytoplasm]
   Genes: HGNC:1421

9. production of 3-OHdecanoylcarnitinec
   (S)-3-hydroxydecanoyl-CoA(4-) + (R)-carnitine <=> 3-hydroxydecanoylcarnitine + coenzyme A(4-)  (cytoplasm)
   Genes: HGNC:18540 or HGNC:2328 or HGNC:2329

10. transport of 3-hydroxydecanoyl carnitine into extra cellular space
   3-hydroxydecanoylcarnitine [cytoplasm] => 3-hydroxydecanoylcarnitine [extracellular space]

11. production of dodecanoylcarnitine
   (R)-carnitine + lauroyl-CoA(4-) <=> coenzyme A(4-) + O-lauroyl-L-carnitine  (cytoplasm)
   Genes: HGNC:18540 or HGNC:2328 or HGNC:2329

12. production of dodecenoylcarnitine
   (R)-carnitine + trans-dodec-2-enoyl-CoA(4-) <=> coenzyme A(4-) + dodecenoyl carnitine  (cytoplasm)
   Genes: HGNC:18540 or HGNC:2328 or HGNC:2329

13. production of 3-OHdodecanoylcarnitinec
   (S)-3-hydroxylauroyl-CoA(4-) + (R)-carnitine <=> 3-hydroxydodecanoylcarnitine + coenzyme A(4-)  (cytoplasm)
   Genes: HGNC:18540 or HGNC:2328 or HGNC:2329

14. transport of 3-hydroxydodecanoyl carnitine into extra cellular space
   3-hydroxydodecanoylcarnitine [cytoplasm] => 3-hydroxydodecanoylcarnitine [extracellular space]

15. production of tetradecenoylcarnitine
   (R)-carnitine + trans-tetradec-2-enoyl-CoA(4-) <=> coenzyme A(4-) + tetradecenoyl carnitine  (cytoplasm)
   Genes: HGNC:18540 or HGNC:2328 or HGNC:2329

16. production of 3-hydroxytetradecenoyl carnitine
   3-hydroxy tetradecenoyl-7-coa + (R)-carnitine <=> 3-hydroxy tetradecenoyl-7-carnitine + coenzyme A(4-)  (cytoplasm)
   Genes: HGNC:18540 or HGNC:2328 or HGNC:2329

17. excretion of C14:1-OH
   3-hydroxy tetradecenoyl-7-carnitine [cytoplasm] => 3-hydroxy tetradecenoyl-7-carnitine [extracellular space]

18. production of tetradecadienoylcarnitine
   (R)-carnitine + tetradecadienoylcoa <=> coenzyme A(4-) + tetradecadienoyl carnitine  (cytoplasm)
   Genes: HGNC:18540 or HGNC:2328 or HGNC:2329

19. production of 3-hydroxytetradeca dienoyl carnitine
   3-hydroxy trans5,8tetradecadienoyl coa + (R)-carnitine <=> 3-hydroxy trans5,8tetradecadienoyl carnitine + coenzyme A(4-)  (cytoplasm)
   Genes: HGNC:18540 or HGNC:2328 or HGNC:2329

20. excretion of C14:2-OH
   3-hydroxy trans5,8tetradecadienoyl carnitine [cytoplasm] => 3-hydroxy trans5,8tetradecadienoyl carnitine [extracellular space]

21. production of 3-hydroxytetradecanoylcarnitine
   (S)-3-hydroxytetradecanoyl-CoA(4-) + (R)-carnitine <=> 3-hydroxy-tetradecanoyl carnitine + coenzyme A(4-)  (cytoplasm)
   Genes: HGNC:18540 or HGNC:2328 or HGNC:2329

22. transport of 3-hydroxy-tetradecanoyl carnitine into extra cellular space
   3-hydroxy-tetradecanoyl carnitine [cytoplasm] => 3-hydroxy-tetradecanoyl carnitine [extracellular space]

23. production of 3-hydroxyhexadecenoylcarnitine
   3-hydroxyhexadecenoylcoa + (R)-carnitine <=> 3-hydroxyhexadecenoylcarnitine + coenzyme A(4-)  (cytoplasm)
   Genes: HGNC:18540 or HGNC:2328 or HGNC:2329

24. transport of 3-hydroxyhexadecenoyl carnitine into extra cellular space
   3-hydroxyhexadecenoylcarnitine [cytoplasm] => 3-hydroxyhexadecenoylcarnitine [extracellular space]

25. production of 3-hydroxy hexadecadienoyl carnitine
   3-hydroxy trans7,10-hexadecadienoylcoa + (R)-carnitine <=> 3-hydroxy trans7,10-hexadecadienoyl carnitine + coenzyme A(4-)  (cytoplasm)
   Genes: HGNC:18540 or HGNC:2328 or HGNC:2329

26. excretion of C16:2OH
   3-hydroxy trans7,10-hexadecadienoyl carnitine [cytoplasm] => 3-hydroxy trans7,10-hexadecadienoyl carnitine [extracellular space]

27. production of hexadecanedioylcarnitine
   (R)-carnitine + hexadecanedioylcoa <=> Hexadecanedioic acid mono-L-carnitine ester + coenzyme A(4-)  (cytoplasm)
   Genes: HGNC:18540 or HGNC:2328 or HGNC:2329

28. production of 3-hydroxyhexadecanoylcarnitinec
   (S)-3-hydroxypalmitoyl-CoA(4-) + (R)-carnitine <=> 3-hydroxyhexadecanoylcarnitine + coenzyme A(4-)  (cytoplasm)
   Genes: HGNC:18540 or HGNC:2328 or HGNC:2329

29. transport of 3-hydroxyhexadecanoyl carnitine into extra cellular space
   3-hydroxyhexadecanoylcarnitine [cytoplasm] => 3-hydroxyhexadecanoylcarnitine [extracellular space]

30. production of 3-hydroxyoctadecenoylcarnitinec
   3-hydroxyoctadecenoylcoa + (R)-carnitine <=> 3-hydroxy-octadecenoyl carnitine + coenzyme A(4-)  (cytoplasm)
   Genes: HGNC:18540 or HGNC:2328 or HGNC:2329

31. transport of 3-hydroxy-octadecenoyl carnitine into extra cellular space
   3-hydroxy-octadecenoyl carnitine [cytoplasm] => 3-hydroxy-octadecenoyl carnitine [extracellular space]

32. production of 3-hydroxyoctadecadienoylcarnitine
   3-hydroxyoctadecadienoylcoa + (R)-carnitine <=> 3-hydroxyoctadecadienoylcarnitine + coenzyme A(4-)  (cytoplasm)
   Genes: HGNC:18540 or HGNC:2328 or HGNC:2329

33. transport of 3-hydroxyoctadecadienoyl carnitine into extra cellular space
   3-hydroxyoctadecadienoylcarnitine [cytoplasm] => 3-hydroxyoctadecadienoylcarnitine [extracellular space]

34. production of 3-hydroxyoctadecanoylcarnitine
   (S)-3-Hydroxyoctadecanoyl-CoA + (R)-carnitine <=> 3-hydroxyoctadecanoyl carnitine + coenzyme A(4-)  (cytoplasm)
   Genes: HGNC:18540 or HGNC:2328 or HGNC:2329

35. transport of 3-hydroxyoctadecanoyl carnitine into extra cellular space
   3-hydroxyoctadecanoyl carnitine [cytoplasm] => 3-hydroxyoctadecanoyl carnitine [extracellular space]

36. production of butyrylcarnitine
   butyryl-CoA(4-) + (R)-carnitine <=> O-butanoylcarnitine + coenzyme A(4-)  (cytoplasm)
   Genes: HGNC:18540 or HGNC:2328 or HGNC:2329

37. transport of butyryl carnitine into the extra cellular space
   O-butanoylcarnitine [cytoplasm] => O-butanoylcarnitine [extracellular space]

38. production of 3-hydroxybytyryl carnitinec
   (R)-3-hydroxybutanoyl-CoA(4-) + (R)-carnitine <=> 3-hydroxy butyryl carnitine + coenzyme A(4-)  (cytoplasm)
   Genes: HGNC:18540 or HGNC:2328 or HGNC:2329

39. transport of 3-hydroxy butyryl carnitine into extra cellular space
   3-hydroxy butyryl carnitine [cytoplasm] => 3-hydroxy butyryl carnitine [extracellular space]

40. production of isovalerylcarnitine
   (R)-carnitine + isovaleryl-CoA(4-) <=> coenzyme A(4-) + isovaleryl carnitine  (cytoplasm)
   Genes: HGNC:18540 or HGNC:2328 or HGNC:2329

41. production of tiglylcarnitine
   2-methylcrotonoyl-CoA(4-) + (R)-carnitine <=> tiglyl carnitine + coenzyme A(4-)  (cytoplasm)
   Genes: HGNC:18540 or HGNC:2328 or HGNC:2329

42. transport of tiglyl carnitine into the extra cellular fluid
   tiglyl carnitine [cytoplasm] => tiglyl carnitine [extracellular space]

43. production of hexanoylcarnitine
   (R)-carnitine + hexanoyl-CoA(4-) <=> O-hexanoylcarnitine + coenzyme A(4-)  (cytoplasm)
   Genes: HGNC:18540 or HGNC:2328 or HGNC:2329

44. transport of hexanoyl carnitine into the extra cellular fluid
   O-hexanoylcarnitine [cytoplasm] => O-hexanoylcarnitine [extracellular space]

45. production of adipoylcarnitine
   adipoyl-CoA + (R)-carnitine <=> adipoyl carnitine + coenzyme A(4-)  (cytoplasm)
   Genes: HGNC:18540 or HGNC:2328 or HGNC:2329

46. transport of adipoyl carnitine into cytosol
   adipoyl carnitine [peroxisome] <=> adipoyl carnitine [cytoplasm]
   Genes: HGNC:1421

47. production of octanoylcarnitine
   (R)-carnitine + octanoyl-CoA(4-) <=> O-octanoyl-L-carnitine + coenzyme A(4-)  (cytoplasm)
   Genes: HGNC:18540 or HGNC:2328 or HGNC:2329

48. transport of octanoyl carnitine into the extra cellular space
   O-octanoyl-L-carnitine [cytoplasm] => O-octanoyl-L-carnitine [extracellular space]

49. production of ocetenoylcarnitine
   trans-oct-2-enoyl-CoA + (R)-carnitine <=> octenoyl carnitine + coenzyme A(4-) + 4 H+  (cytoplasm)
   Genes: HGNC:18540 or HGNC:2328 or HGNC:2329

50. production of suberylcarnitine
   (R)-carnitine + suberylcoa <=> suberyl carnitine + coenzyme A(4-)  (cytoplasm)
   Genes: HGNC:18540 or HGNC:2328 or HGNC:2329

51. transport of suberyl carnitine into cytosol
   suberyl carnitine [peroxisome] <=> suberyl carnitine [cytoplasm]
   Genes: HGNC:1421

52. formation of dodecanedioyl carnitine
   dodecanedioylcoa + (R)-carnitine <=> dodecanedioyl carnitine + coenzyme A(4-)  (cytoplasm)
   Genes: HGNC:18540 or HGNC:2328 or HGNC:2329

53. transport of dodecanedioyl carnitine into cytosol
   dodecanedioyl carnitine [peroxisome] <=> dodecanedioyl carnitine [cytoplasm]
   Genes: HGNC:1421

54. malonylcoa-->malonylcarnitine
   (R)-carnitine + malonyl-CoA(5-) <=> malonyl carnitine + coenzyme A(4-)  (cytoplasm)
   Genes: HGNC:18540 or HGNC:2328 or HGNC:2329

55. succ-->C4DCc
   (R)-carnitine + succinyl-CoA(5-) <=> succinyl carnitine + coenzyme A(4-)  (cytoplasm)
   Genes: HGNC:18540 or HGNC:2328 or HGNC:2329

56. transport of succinyl carnitine into cytosol
   succinyl carnitine [peroxisome] <=> succinyl carnitine [cytoplasm]
   Genes: HGNC:1421

57. production of glutaryl carnitine
   (R)-carnitine + glutaryl-CoA(5-) + H+ <=> glutaryl carnitine + coenzyme A(4-)  (cytoplasm)
   Genes: HGNC:18540 or HGNC:2328 or HGNC:2329

58. transport of glutaryl carnitine into the extra cellular fluid
   glutaryl carnitine [cytoplasm] => glutaryl carnitine [extracellular space]

59. (3-hydroxyisovalerylcoa-->3-hydroxyisovalerylcarnitine)c
   3-hydroxyisovaleryl-CoA + (R)-carnitine <=> 3-hydroxy-isovaleryl carnitine + coenzyme A(4-) + 4 H+  (cytoplasm)
   Genes: HGNC:18540 or HGNC:2328 or HGNC:2329

60. transport of 3-hydroxy-isovaleryl carnitine into extra cellular space
   3-hydroxy-isovaleryl carnitine [cytoplasm] => 3-hydroxy-isovaleryl carnitine [extracellular space]

61. transport of 11-octadecenoyl carnitine into the mitochondrial matrix
   (R)-carnitine + (11E)-octadecenoyl-CoA(4-) <=> coenzyme A(4-) + 11Z-Octadecenylcarnitine  (cytoplasm)

62. transport of Octadecenoyl-CoA into mitochondrial matrix
   (R)-carnitine + oleoyl-CoA(4-) <=> coenzyme A(4-) + octadecenoyl carnitine (hypothetical, position of double bond unknown)  (cytoplasm)
   Genes: HGNC:18540 or HGNC:2328 or HGNC:2329

63. activation of sebacic acidd
   ATP(4-) + coenzyme A(4-) + sebacic acid => AMP(2-) + diphosphate(3-) + sebacoylcoa  (cytoplasm)

64. absorption or uptake of 13-docosenoic acid into cells
   ATP(4-) [cytoplasm] + coenzyme A(4-) [cytoplasm] + erucic acid [extracellular space] => AMP(2-) [cytoplasm] + 13-docosenoylcoa [cytoplasm] + H+ [cytoplasm] + diphosphate(3-) [cytoplasm]
   Genes: HGNC:10995 or HGNC:10996 or HGNC:10997 or HGNC:10998 or HGNC:11000

65. transport of Octadecenoyl-CoA into mitochondrial matrix
   octadecenoyl carnitine (hypothetical, position of double bond unknown) [cytoplasm] <=> octadecenoyl carnitine (hypothetical, position of double bond unknown) [mitochondrion]
   Genes: HGNC:1421

66. transport of Octadecenoyl-CoA into mitochondrial matrix
   coenzyme A(4-) + octadecenoyl carnitine (hypothetical, position of double bond unknown) <=> (R)-carnitine + oleoyl-CoA(4-)  (mitochondrion)
   Genes: HGNC:2330

67. Palmitoyl-CoA:L-carnitine O-palmitoyltransferase Fatty acid metabolism EC:2.3.1.21
   (R)-carnitine + H+ + malonyl-CoA(5-) <=> O-malonylcarnitine + coenzyme A(4-)  (mitochondrion)
   Genes: HGNC:2330 or HGNC:2342

68. fatty acid beta oxidation(C18-->C16)m
   coenzyme A(4-) + FAD + H2O + NAD(1-) + stearoyl-CoA(4-) => acetyl-CoA(4-) + FADH2(2-) + H+ + NADH(2-) + palmitoyl-CoA(4-)  (mitochondrion)
   Genes: HGNC:88

69. EC:2.3.1.16
   3-oxooleoyl-CoA + coenzyme A(4-) <=> palmitoleoyl-CoA(4-) + acetyl-CoA(4-) + 4 H+  (mitochondrion)
   Genes: HGNC:83 or (HGNC:4801 and HGNC:4803)

70. RE2912
   ATP(4-) + coenzyme A(4-) + palmitoleate <=> palmitoleoyl-CoA(4-) + AMP(2-) + diphosphate(3-)  (mitochondrion)
   Genes: HGNC:16496 or HGNC:16526 or HGNC:3569 or HGNC:3570 or HGNC:3571

71. RE1531
   3-oxolinoleoyl-CoA + coenzyme A(4-) <=> cis,cis-palmito-7,10-dienoyl-CoA + acetyl-CoA(4-)  (mitochondrion)
   Genes: HGNC:4801 or HGNC:4803 or HGNC:83

72. RE1517
   cis,cis-palmito-7,10-dienoyl-CoA + FAD <=> trans,cis,cis-2,7,10-hexadecatrienoyl-CoA + FADH2(2-)  (mitochondrion)
   Genes: HGNC:88

73. RE1522
   trans,cis,cis-2,7,10-hexadecatrienoyl-CoA + H2O <=> (3S)-3-hydroxy-cis,cis-palmito-7,10-dienoyl-CoA  (mitochondrion)
   Genes: HGNC:3151 or HGNC:3247 or HGNC:4801 or HGNC:4803

74. RE1525
   (3S)-3-hydroxy-cis,cis-palmito-7,10-dienoyl-CoA + NAD(1-) <=> 3-oxo-cis,cis-7,10-hexadecadienoyl-CoA + H+ + NADH(2-)  (mitochondrion)
   Genes: HGNC:4799 or HGNC:4800 or (HGNC:4801 and HGNC:4803)

75. RE1532
   3-oxo-cis,cis-7,10-hexadecadienoyl-CoA + coenzyme A(4-) <=> cis,cis-myristo-5,8-dienoyl-CoA + acetyl-CoA(4-)  (mitochondrion)
   Genes: HGNC:4801 or HGNC:4803 or HGNC:83

76. RE1518
   cis,cis-myristo-5,8-dienoyl-CoA + FAD <=> trans-2-cis,cis-5,8-tetradecatrienoyl-CoA + FADH2(2-)  (mitochondrion)
   Genes: HGNC:88

77. RE1521
   trans-2-cis,cis-5,8-tetradecatrienoyl-CoA + H2O <=> 3(S)-hydroxy-5Z,8Z-tetradecadienoyl-CoA  (mitochondrion)
   Genes: HGNC:3151 or HGNC:3247 or HGNC:4801 or HGNC:4803

78. RE1526
   3(S)-hydroxy-5Z,8Z-tetradecadienoyl-CoA + NAD(1-) <=> 3-oxo-cis,cis-5,8-tetradecadienoyl-CoA + H+ + NADH(2-)  (mitochondrion)
   Genes: HGNC:4799 or HGNC:4800 or (HGNC:4801 and HGNC:4803)

79. RE1533
   3-oxo-cis,cis-5,8-tetradecadienoyl-CoA + coenzyme A(4-) + 4 H+ <=> (3Z,6Z)-dodecadienoyl-CoA + acetyl-CoA(4-)  (mitochondrion)
   Genes: HGNC:4801 or HGNC:4803 or HGNC:83

80. RE1573
   (3Z,6Z)-dodecadienoyl-CoA <=> (2-trans,6-cis)-dodeca-2,6-dienoyl-CoA  (mitochondrion)
   Genes: HGNC:14601 or HGNC:2703

81. RE1520
   H2O + (2-trans,6-cis)-dodeca-2,6-dienoyl-CoA <=> (3S)-3-hydroxydodec-cis-6-enoyl-CoA + 4 H+  (mitochondrion)
   Genes: HGNC:3151 or HGNC:3247 or HGNC:4801 or HGNC:4803

82. RE1527
   (3S)-3-hydroxydodec-cis-6-enoyl-CoA + NAD(1-) <=> 3-oxolaur-6-cis-enoyl-CoA + H+ + NADH(2-)  (mitochondrion)
   Genes: HGNC:4799 or HGNC:4800 or (HGNC:4801 and HGNC:4803)

83. RE1534
   3-oxolaur-6-cis-enoyl-CoA + coenzyme A(4-) + 4 H+ <=> acetyl-CoA(4-) + cis-dec-4-enoyl-CoA  (mitochondrion)
   Genes: HGNC:4801 or HGNC:4803 or HGNC:83

84. RE3006
   3-oxo-cis-8-tetradecenoyl-CoA + coenzyme A(4-) <=> cis-6-dodecenoyl-CoA + acetyl-CoA(4-)  (mitochondrion)
   Genes: HGNC:4801 or HGNC:4803 or HGNC:83

85. RE3189
   3-oxo-4(R),8-dimethyl-nonanoyl-CoA + coenzyme A(4-) <=> 2(R),6-dimethyl-heptanoyl-CoA + acetyl-CoA(4-)  (mitochondrion)
   Genes: HGNC:4801 or HGNC:4803 or HGNC:83

86. RE3191
   3-oxo-4-methyl-pentanoyl-CoA + coenzyme A(4-) <=> acetyl-CoA(4-) + isobutyryl-CoA(4-)  (mitochondrion)
   Genes: HGNC:4801 or HGNC:4803 or HGNC:83

87. fatty acid beta oxidation(C10:1-->C10:2)m
   cis-dec-4-enoyl-CoA + FAD => (2-trans,4-cis)-deca-2,4-dienoyl-CoA + FADH2(2-)  (mitochondrion)
   Genes: HGNC:119 or HGNC:89

88. reduction(C10:2-->C10:1)m
   (2-trans,4-cis)-deca-2,4-dienoyl-CoA + NADPH(4-) => trans-dec-3-enoyl-CoA(4-) + 3 H+ + NADP(3-)  (mitochondrion)
   Genes: HGNC:2753

89. Beta oxidation fatty acid
   coenzyme A(4-) + trans-dec-3-enoyl-CoA(4-) + H2O + NAD(1-) => acetyl-CoA(4-) + H+ + NADH(2-) + octanoyl-CoA(4-)  (mitochondrion)
   Genes: (HGNC:14601 and HGNC:4801 and HGNC:4803) or (HGNC:2703 and HGNC:4801 and HGNC:4803)

90. RE3005
   (3S)-3-hydroxy-cis-8-tetradecenoyl-CoA + NAD(1-) <=> 3-oxo-cis-8-tetradecenoyl-CoA + H+ + NADH(2-)  (mitochondrion)
   Genes: HGNC:3247 or HGNC:4799 or HGNC:4800 or HGNC:5213

91. RE3177
   3(S)-hydroxy-4(R),8-dimethyl-nonanoyl-CoA + NAD(1-) <=> 3-oxo-4(R),8-dimethyl-nonanoyl-CoA + H+ + NADH(2-)  (mitochondrion)
   Genes: HGNC:3247 or HGNC:4799 or HGNC:4800 or HGNC:4801 or HGNC:4803 or HGNC:5213

92. RE3178
   3(S)-hydroxy-2(S),6-dimethyl-heptanoyl-CoA + NAD(1-) <=> 3-oxo-(2S)-methylisocapryloyl-CoA + H+ + NADH(2-)  (mitochondrion)
   Genes: HGNC:3247 or HGNC:4799 or HGNC:4800 or HGNC:4801 or HGNC:4803 or HGNC:5213

93. RE3190
   3-oxo-(2S)-methylisocapryloyl-CoA + coenzyme A(4-) <=> 4-methyl-pentanoyl-CoA + propionyl-CoA(4-)  (mitochondrion)
   Genes: HGNC:4801 or HGNC:4803 or HGNC:83

94. RE3186
   4-methyl-pentanoyl-CoA + FAD <=> 4-methyl-trans-2-pentenoyl-CoA + FADH2(2-)  (mitochondrion)
   Genes: HGNC:88 or HGNC:89 or HGNC:91

95. RE3194
   4-methyl-trans-2-pentenoyl-CoA + H2O <=> 3(S)-hydroxy-4-methyl-pentanoyl-CoA  (mitochondrion)
   Genes: HGNC:3151 or HGNC:3247 or HGNC:4801 or HGNC:4803

96. RE3179
   3(S)-hydroxy-4-methyl-pentanoyl-CoA + NAD(1-) <=> 3-oxo-4-methyl-pentanoyl-CoA + H+ + NADH(2-)  (mitochondrion)
   Genes: HGNC:3247 or HGNC:4799 or HGNC:4800 or HGNC:4801 or HGNC:4803 or HGNC:5213

97. electron transfer flavoprotein
   Oxidized flavoprotein + FADH2(2-) => Reduced flavoprotein + FAD  (mitochondrion)
   Genes: HGNC:3481 and HGNC:3482

98. Electron transfer flavoprotein-ubiquinone oxidoreductase
   Reduced flavoprotein + coenzyme Q10 => Oxidized flavoprotein + ubiquinol-10  (mitochondrion)
   Genes: HGNC:3483

99. long-chain-acyl-CoA dehydrogenase EC:1.3.99.13
   FAD + 4 H+ + oleoyl-CoA(4-) <=> (9Z,11E)-octadecadienoyl-CoA + FADH2(2-)  (mitochondrion)
   Genes: HGNC:88

100. RE1516
   FAD + linoleoyl-CoA <=> trans,cis,cis-2,9,12-octadecatrienoyl-CoA + FADH2(2-)  (mitochondrion)
   Genes: HGNC:88

101. RE1523
   trans,cis,cis-2,9,12-octadecatrienoyl-CoA + H2O <=> (3S)-3-hydroxylinoleoyl-CoA  (mitochondrion)
   Genes: HGNC:3151 or HGNC:3247 or HGNC:4801 or HGNC:4803

102. RE0512
   (3S)-3-hydroxylinoleoyl-CoA + NAD(1-) => 3-oxolinoleoyl-CoA + H+ + NADH(2-)  (mitochondrion)
   Genes: HGNC:3247 or HGNC:4799 or HGNC:4800 or HGNC:4801 or HGNC:4803 or HGNC:5213

103. RE3185
   2(S),6-dimethyl-heptanoyl-CoA + FAD <=> 2,6-dimethyl-trans-2-heptenoyl-CoA + FADH2(2-)  (mitochondrion)
   Genes: HGNC:88 or HGNC:89 or HGNC:91

104. RE3193
   2,6-dimethyl-trans-2-heptenoyl-CoA + H2O <=> 3(S)-hydroxy-2(S),6-dimethyl-heptanoyl-CoA  (mitochondrion)
   Genes: HGNC:3151 or HGNC:3247 or HGNC:4801 or HGNC:4803

105. EC:1.3.3.6
   4 H+ + octanoyl-CoA(4-) + coenzyme Q10 => trans-oct-2-enoyl-CoA + ubiquinol-10  (mitochondrion)
   Genes: HGNC:119 or HGNC:121

106. trans-Oct-2-enoyl-CoA reductase Fatty acid elongation in mitochondria EC:1.3.1.38
   trans-oct-2-enoyl-CoA + NADPH(4-) => 3 H+ + NADP(3-) + octanoyl-CoA(4-)  (mitochondrion)
   Genes: HGNC:19691

107. RE3001
   trans-2-cis,cis-4,8-tetradecatrienoyl-CoA + H+ + NADPH(4-) <=> trans-3-cis-8-tetradecadienoyl-CoA + NADP(3-)  (mitochondrion)
   Genes: HGNC:2753

108. RE3003
   trans-2-cis-8-tetradecadienoyl-CoA <=> trans-3-cis-8-tetradecadienoyl-CoA  (mitochondrion)
   Genes: HGNC:14601 or HGNC:2703 or HGNC:3247

109. Beta oxidation of med/long chain fatty acid
   coenzyme A(4-) + FAD + H2O + NAD(1-) + octanoyl-CoA(4-) => acetyl-CoA(4-) + FADH2(2-) + H+ + hexanoyl-CoA(4-) + NADH(2-)  (mitochondrion)
   Genes: (HGNC:4801 and HGNC:4803 and HGNC:88) or (HGNC:4801 and HGNC:4803 and HGNC:89)

110. EC:1.3.3.6
   4 H+ + hexanoyl-CoA(4-) + coenzyme Q10 => trans-hex-2-enoyl-CoA + ubiquinol-10  (mitochondrion)
   Genes: HGNC:119 or HGNC:121

111. (S)-Hydroxyhexanoyl-CoA hydro-lyase Fatty acid elongation in mitochondria / Fatty acid metabolism EC:4.2.1.17
   H2O + trans-hex-2-enoyl-CoA => (S)-3-hydroxyhexanoyl-CoA  (mitochondrion)
   Genes: HGNC:3151 and HGNC:3247 and HGNC:4801

112. (S)-Hydroxyhexanoyl-CoA:NAD+ oxidoreductase Fatty acid elongation in mitochondria / Fatty acid metabolism EC:1.1.1.211 EC:1.1.1.35
   (S)-3-hydroxyhexanoyl-CoA + NAD(1-) => 3-oxohexanoyl-CoA + H+ + NADH(2-)  (mitochondrion)
   Genes: HGNC:4799 or (HGNC:4801 and HGNC:4803)

113. Acetyl-CoA:acetyl-CoA C-acetyltransferase Fatty acid elongation in mitochondria / Fatty acid metabolism EC:2.3.1.16
   3-oxohexanoyl-CoA + coenzyme A(4-) => acetyl-CoA(4-) + butyryl-CoA(4-) + 4 H+  (mitochondrion)
   Genes: HGNC:83 or (HGNC:4801 and HGNC:4803)

114. transport of butyryl carnitine in the mitochondrial matrix for final hydrolysis
   O-butanoylcarnitine + coenzyme A(4-) <=> butyryl-CoA(4-) + (R)-carnitine  (mitochondrion)
   Genes: HGNC:2330

115. Beta oxidation of med/long chain fatty acid
   butyryl-CoA(4-) + coenzyme A(4-) + FAD + H2O + NAD(1-) => 2 acetyl-CoA(4-) + FADH2(2-) + H+ + NADH(2-)  (mitochondrion)
   Genes: (HGNC:4801 and HGNC:4803 and HGNC:88) or (HGNC:4801 and HGNC:4803 and HGNC:89) or (HGNC:4801 and HGNC:4803 and HGNC:90)

116. transport of 11-octadecenoyl carnitine into the mitochondrial matrix
   coenzyme A(4-) + 11Z-Octadecenylcarnitine <=> (R)-carnitine + (11E)-octadecenoyl-CoA(4-)  (mitochondrion)

117. fatty acid beta oxidation(C18:1-->C16:1)m
   coenzyme A(4-) + FAD + H2O + NAD(1-) + (11E)-octadecenoyl-CoA(4-) => acetyl-CoA(4-) + FADH2(2-) + H+ + (E)-hexadec-2-enoyl-CoA(4-) + NADH(2-)  (mitochondrion)
   Genes: HGNC:4801 and HGNC:4803 and HGNC:92

118. fatty acid beta oxidation(C16:1-->C14:1)m
   coenzyme A(4-) + FAD + H2O + (E)-hexadec-2-enoyl-CoA(4-) + NAD(1-) => acetyl-CoA(4-) + FADH2(2-) + H+ + NADH(2-) + 7-tetradecenoylcoa  (mitochondrion)
   Genes: HGNC:4801 and HGNC:4803 and HGNC:92

119. fatty acid beta oxidation(C14:1-->C12:1)m
   coenzyme A(4-) + FAD + H2O + NAD(1-) + 7-tetradecenoylcoa => acetyl-CoA(4-) + 5-dodecenoylcoa + FADH2(2-) + H+ + NADH(2-)  (mitochondrion)
   Genes: HGNC:4801 and HGNC:4803 and HGNC:92

120. fatty acid beta oxidation(C12:1-->C10:1)m
   coenzyme A(4-) + 5-dodecenoylcoa + FAD + H2O + NAD(1-) => acetyl-CoA(4-) + trans-dec-3-enoyl-CoA(4-) + FADH2(2-) + H+ + NADH(2-)  (mitochondrion)
   Genes: HGNC:3151 and HGNC:4799 and HGNC:83 and HGNC:89

121. fatty acid beta oxidation(C14:1-->C14:1OH)m
   FAD + H2O + 7-tetradecenoylcoa => 3-hydroxy tetradecenoyl-7-coa + FADH2(2-)  (mitochondrion)
   Genes: HGNC:4801 and HGNC:92

122. transport of 3-hydroxytetradecenoyl coa from mitochondria into cytosol
   3-hydroxy tetradecenoyl-7-coa [mitochondrion] <=> 3-hydroxy tetradecenoyl-7-coa [cytoplasm]
   Genes: HGNC:2690

123. production of 3-hydroxyhexadecenoylcoA
   FAD + H2O + (E)-hexadec-2-enoyl-CoA(4-) => 3-hydroxyhexadecenoylcoa + FADH2(2-)  (mitochondrion)
   Genes: HGNC:4801 and HGNC:92

124. transport of 3-hydroxyhexadecenoylcoa from mitochondria into the cytosol
   3-hydroxyhexadecenoylcoa [mitochondrion] <=> 3-hydroxyhexadecenoylcoa [cytoplasm]
   Genes: HGNC:2690

125. Beta oxidation fatty acid
   coenzyme A(4-) + H2O + (E)-hexadec-2-enoyl-CoA(4-) + NAD(1-) => acetyl-CoA(4-) + H+ + NADH(2-) + myristoyl-CoA(4-)  (mitochondrion)
   Genes: HGNC:4801 and HGNC:4803

126. EC:1.3.3.6
   coenzyme Q10 + myristoyl-CoA(4-) => ubiquinol-10 + trans-tetradec-2-enoyl-CoA(4-)  (mitochondrion)
   Genes: HGNC:119 or HGNC:121

127. trans-Tetradec-2-enoyl-CoA reductase Fatty acid elongation in mitochondria EC:1.3.1.38
   H+ + NADPH(4-) + trans-tetradec-2-enoyl-CoA(4-) => NADP(3-) + myristoyl-CoA(4-)  (mitochondrion)
   Genes: HGNC:19691

128. fatty acid beta oxidation(C14-->C14OH)m
   FAD + H2O + myristoyl-CoA(4-) => (S)-3-hydroxytetradecanoyl-CoA(4-) + FADH2(2-)  (mitochondrion)
   Genes: HGNC:4801 and HGNC:92

129. transport of (S)-3-Hydroxytetradecanoyl-CoA from mitochondria into the cytosol
   (S)-3-hydroxytetradecanoyl-CoA(4-) [mitochondrion] <=> (S)-3-hydroxytetradecanoyl-CoA(4-) [cytoplasm]
   Genes: HGNC:2690

130. Beta oxidation of long chain fatty acid
   coenzyme A(4-) + FAD + H2O + NAD(1-) + myristoyl-CoA(4-) => acetyl-CoA(4-) + lauroyl-CoA(4-) + FADH2(2-) + H+ + NADH(2-)  (mitochondrion)
   Genes: (HGNC:21497 and HGNC:4801 and HGNC:4803) or (HGNC:4801 and HGNC:4803 and HGNC:88) or (HGNC:4801 and HGNC:4803 and HGNC:89) or (HGNC:4801 and HGNC:4803 and HGNC:92)

131. EC:1.3.3.6
   lauroyl-CoA(4-) + coenzyme Q10 => trans-dodec-2-enoyl-CoA(4-) + ubiquinol-10  (mitochondrion)
   Genes: HGNC:119 or HGNC:121

132. fatty acid beta oxidation(C12-->OHC12)m
   lauroyl-CoA(4-) + FAD + H2O => (S)-3-hydroxylauroyl-CoA(4-) + FADH2(2-)  (mitochondrion)
   Genes: HGNC:3151 and HGNC:89

133. transport of (S)-3-Hydroxydodecanoyl-CoA from mitochondria into the cytosol
   (S)-3-hydroxylauroyl-CoA(4-) [mitochondrion] <=> (S)-3-hydroxylauroyl-CoA(4-) [cytoplasm]
   Genes: HGNC:2690

134. Beta oxidation of long chain fatty acid
   coenzyme A(4-) + lauroyl-CoA(4-) + FAD + H2O + NAD(1-) => acetyl-CoA(4-) + decanoyl-CoA(4-) + FADH2(2-) + H+ + NADH(2-)  (mitochondrion)
   Genes: (HGNC:4801 and HGNC:4803 and HGNC:88) or (HGNC:4801 and HGNC:4803 and HGNC:89) or (HGNC:4801 and HGNC:4803 and HGNC:92)

135. EC:1.3.3.6
   decanoyl-CoA(4-) + coenzyme Q10 => trans-dec-2-enoyl-CoA(4-) + ubiquinol-10  (mitochondrion)
   Genes: HGNC:119 or HGNC:121

136. fatty acid beta oxidation(C10:1-->C8)m
   coenzyme A(4-) + trans-dec-2-enoyl-CoA(4-) + H2O + NAD(1-) => acetyl-CoA(4-) + H+ + NADH(2-) + octanoyl-CoA(4-)  (mitochondrion)
   Genes: HGNC:3151 and HGNC:4799 and HGNC:83

137. Beta oxidation of long chain fatty acid
   coenzyme A(4-) + decanoyl-CoA(4-) + FAD + H2O + NAD(1-) => acetyl-CoA(4-) + FADH2(2-) + H+ + NADH(2-) + octanoyl-CoA(4-)  (mitochondrion)
   Genes: (HGNC:4801 and HGNC:4803 and HGNC:88) or (HGNC:4801 and HGNC:4803 and HGNC:89) or (HGNC:4801 and HGNC:4803 and HGNC:92)

138. Beta oxidation fatty acid
   coenzyme A(4-) + FAD + H2O + NAD(1-) + (11E)-octadecenoyl-CoA(4-) => acetyl-CoA(4-) + trans-9-octadecenoyl-CoA(4-) + FADH2(2-) + H+ + NADH(2-)  (mitochondrion)
   Genes: (HGNC:21497 and HGNC:4801 and HGNC:4803) or (HGNC:4801 and HGNC:4803 and HGNC:88) or (HGNC:4801 and HGNC:4803 and HGNC:89) or (HGNC:4801 and HGNC:4803 and HGNC:92)

139. Beta oxidation fatty acid
   trans-9-octadecenoyl-CoA(4-) + coenzyme A(4-) + FAD + H2O + NAD(1-) => acetyl-CoA(4-) + C14:1 fatty acyl-coa, derived from C18:1 + FADH2(2-) + H+ + NADH(2-)  (mitochondrion)
   Genes: (HGNC:21497 and HGNC:4801 and HGNC:4803) or (HGNC:4801 and HGNC:4803 and HGNC:88) or (HGNC:4801 and HGNC:4803 and HGNC:89) or (HGNC:4801 and HGNC:4803 and HGNC:92)

140. Beta oxidation fatty acid
   C14:1 fatty acyl-coa, derived from C18:1 + coenzyme A(4-) + FAD + H2O + NAD(1-) => acetyl-CoA(4-) + C12:1 fatty acyl-coa, derived from C18:1 + FADH2(2-) + H+ + NADH(2-)  (mitochondrion)
   Genes: (HGNC:21497 and HGNC:4801 and HGNC:4803) or (HGNC:4801 and HGNC:4803 and HGNC:88) or (HGNC:4801 and HGNC:4803 and HGNC:89) or (HGNC:4801 and HGNC:4803 and HGNC:92)

141. Beta oxidation fatty acid
   C12:1 fatty acyl-coa, derived from C18:1 + coenzyme A(4-) + FAD + H2O + NAD(1-) => acetyl-CoA(4-) + trans-dec-3-enoyl-CoA(4-) + FADH2(2-) + H+ + NADH(2-)  (mitochondrion)
   Genes: (HGNC:4801 and HGNC:4803 and HGNC:88) or (HGNC:4801 and HGNC:4803 and HGNC:89) or (HGNC:4801 and HGNC:4803 and HGNC:92)

142. fatty acid beta oxidation(C6:1-->C4:0)m
   coenzyme A(4-) + H2O + trans-hex-2-enoyl-CoA + NAD(1-) => acetyl-CoA(4-) + butyryl-CoA(4-) + 5 H+ + NADH(2-)  (mitochondrion)
   Genes: HGNC:3151 and HGNC:4799 and HGNC:83

143. hexanoyl(n-C6:0)-CoA transport
   hexanoyl-CoA(4-) [mitochondrion] => hexanoyl-CoA(4-) [cytoplasm]
   Genes: HGNC:2690

144. Beta oxidation of med/long chain fatty acid
   coenzyme A(4-) + FAD + H2O + hexanoyl-CoA(4-) + NAD(1-) => acetyl-CoA(4-) + butyryl-CoA(4-) + FADH2(2-) + H+ + NADH(2-)  (mitochondrion)
   Genes: (HGNC:4801 and HGNC:4803 and HGNC:88) or (HGNC:4801 and HGNC:4803 and HGNC:89) or (HGNC:4801 and HGNC:4803 and HGNC:90) or (HGNC:4801 and HGNC:4803 and HGNC:91)

145. (S)-Hydroxyoctanoyl-CoA hydro-lyase Fatty acid elongation in mitochondria / Fatty acid metabolism EC:4.2.1.17
   trans-oct-2-enoyl-CoA + H2O => (S)-3-hydroxyoctanoyl-CoA  (mitochondrion)
   Genes: HGNC:3151 and HGNC:3247 and HGNC:4801

146. (S)-Hydroxyoctanoyl-CoA:NAD+ oxidoreductase Fatty acid elongation in mitochondria / Fatty acid metabolism EC:1.1.1.211
   (S)-3-hydroxyoctanoyl-CoA + NAD(1-) => 3-oxooctanoyl-CoA + H+ + NADH(2-)  (mitochondrion)
   Genes: HGNC:4799 or (HGNC:4801 and HGNC:4803)

147. Hexanoyl-CoA:acetyl-CoA C-acyltransferase Fatty acid elongation in mitochondria / Fatty acid metabolism EC:2.3.1.16
   3-oxooctanoyl-CoA + coenzyme A(4-) => acetyl-CoA(4-) + 4 H+ + hexanoyl-CoA(4-)  (mitochondrion)
   Genes: (HGNC:4803 and HGNC:82) or (HGNC:4803 and HGNC:83)

148. fatty acid beta oxidation trans(C12:2-->C10:1)m
   coenzyme A(4-) + H2O + NAD(1-) + (2-trans,6-cis)-dodeca-2,6-dienoyl-CoA => acetyl-CoA(4-) + 5 H+ + NADH(2-) + trans4decenoylcoa  (mitochondrion)
   Genes: HGNC:3151 and HGNC:4799 and HGNC:83

149. fatty acid beta oxidation trans(C10:1-->C10:2)m
   FAD + trans4decenoylcoa => cis2trans4decadienoylcoa + FADH2(2-)  (mitochondrion)
   Genes: HGNC:89

150. fatty acid beta oxidation trans(C10:2-->C10:1)m
   cis2trans4decadienoylcoa + H+ + NADPH(4-) => trans-dec-3-enoyl-CoA(4-) + NADP(3-)  (mitochondrion)
   Genes: HGNC:2753

151. RE2999
   trans-2-cis,cis-5,8-tetradecatrienoyl-CoA <=> (3E,5Z,8Z)-tetradecatrienoyl-CoA  (mitochondrion)
   Genes: HGNC:14601 or HGNC:2703 or HGNC:3247

152. RE3000
   (3E,5Z,8Z)-tetradecatrienoyl-CoA <=> trans-2-cis,cis-4,8-tetradecatrienoyl-CoA  (mitochondrion)
   Genes: HGNC:3149

153. RE2998
   cis,cis-myristo-5,8-dienoyl-CoA + dioxygen => trans-2-cis,cis-5,8-tetradecatrienoyl-CoA + hydrogen peroxide  (mitochondrion)
   Genes: HGNC:119

154. RE2992
   3Z,7Z,10Z-hexadecatrienoyl-CoA <=> trans,cis,cis-2,7,10-hexadecatrienoyl-CoA  (mitochondrion)
   Genes: HGNC:14601 or HGNC:2703 or HGNC:3247

155. Palmitoyl-CoA:oxygen 2-oxidoreductase Fatty acid metabolism EC:1.3.3.6 EC:1.3.99.3
   palmitoyl-CoA(4-) + coenzyme Q10 => (E)-hexadec-2-enoyl-CoA(4-) + ubiquinol-10  (mitochondrion)
   Genes: HGNC:119 or HGNC:121 or HGNC:88 or HGNC:89 or HGNC:92

156. fatty acid beta oxidation(C16-->C16OH)m
   FAD + H2O + palmitoyl-CoA(4-) => (S)-3-hydroxypalmitoyl-CoA(4-) + FADH2(2-)  (mitochondrion)
   Genes: HGNC:4801 and HGNC:92

157. (S)-3-Hydroxyhexadecanoyl-CoA:NAD+ oxidoreductase Fatty acid elongation in mitochondria / Fatty acid metabolism EC:1.1.1.211 EC:1.1.1.35
   (S)-3-hydroxypalmitoyl-CoA(4-) + NAD(1-) => 3-oxopalmitoyl-CoA(4-) + H+ + NADH(2-)  (mitochondrion)
   Genes: HGNC:3247 and HGNC:4799 and HGNC:4801

158. transport of 3-hydroxyhexadecanoylcoa from mitochondria into the cytosol
   (S)-3-hydroxypalmitoyl-CoA(4-) [mitochondrion] <=> (S)-3-hydroxypalmitoyl-CoA(4-) [cytoplasm]
   Genes: HGNC:2690

159. Beta oxidation of long chain fatty acid
   coenzyme A(4-) + FAD + H2O + NAD(1-) + palmitoyl-CoA(4-) => acetyl-CoA(4-) + FADH2(2-) + H+ + NADH(2-) + myristoyl-CoA(4-)  (mitochondrion)
   Genes: (HGNC:21497 and HGNC:4801 and HGNC:4803) or (HGNC:4801 and HGNC:4803 and HGNC:88) or (HGNC:4801 and HGNC:4803 and HGNC:89) or (HGNC:4801 and HGNC:4803 and HGNC:92)

160. Beta oxidation  fatty acid
   5 coenzyme A(4-) + 4 FAD + 5 H2O + 5 NAD(1-) + trans-2-octadecenoyl-CoA => 5 acetyl-CoA(4-) + 4 FADH2(2-) + 5 H+ + 5 NADH(2-) + octanoyl-CoA(4-)  (mitochondrion)
   Genes: HGNC:89 or HGNC:90

161. Beta oxidation of fatty acid
   5 coenzyme A(4-) + 3 FAD + 5 H2O + linoleoyl-CoA + 5 NAD(1-) => 5 acetyl-CoA(4-) + 3 FADH2(2-) + 5 H+ + 5 NADH(2-) + octanoyl-CoA(4-)  (mitochondrion)
   Genes: HGNC:89 or HGNC:90

162. Beta oxidation of fatty acid
   5 coenzyme A(4-) + 5 H2O + gamma-linolenoyl-CoA(4-) + 5 NAD(1-) + 2 dioxygen => 5 acetyl-CoA(4-) + 2 hydrogen peroxide + 5 H+ + 5 NADH(2-) + octanoyl-CoA(4-)  (mitochondrion)
   Genes: HGNC:89 or HGNC:90

163. fatty acid beta oxidation(C20-->C18)m
   icosanoyl-CoA + coenzyme A(4-) + FAD + H2O + NAD(1-) => acetyl-CoA(4-) + FADH2(2-) + H+ + NADH(2-) + stearoyl-CoA(4-)  (mitochondrion)
   Genes: (HGNC:21497 and HGNC:4801 and HGNC:4803) or (HGNC:30211 and HGNC:4801 and HGNC:4803) or (HGNC:4801 and HGNC:4803 and HGNC:88) or (HGNC:4801 and HGNC:4803 and HGNC:92)

164. fatty acid beta oxidation(C18-->C18OH)m
   FAD + H2O + stearoyl-CoA(4-) => (S)-3-Hydroxyoctadecanoyl-CoA + FADH2(2-)  (mitochondrion)
   Genes: HGNC:4801 and HGNC:92

165. transport of (S)-3-Hydroxyoctadecanoyl-CoA from mitochondria into the cytosol
   (S)-3-Hydroxyoctadecanoyl-CoA [mitochondrion] <=> (S)-3-Hydroxyoctadecanoyl-CoA [cytoplasm]
   Genes: HGNC:2690

166. Beta oxidation of fatty acid
   coenzyme A(4-) + all-cis-icosa-8,11,14-trienoyl-CoA + FAD + H2O + NAD(1-) => acetyl-CoA(4-) + FADH2(2-) + H+ + gamma-linolenoyl-CoA(4-) + NADH(2-)  (mitochondrion)
   Genes: (HGNC:21497 and HGNC:4801 and HGNC:4803) or (HGNC:30211 and HGNC:4801 and HGNC:4803) or (HGNC:4801 and HGNC:4803 and HGNC:88) or (HGNC:4801 and HGNC:4803 and HGNC:92)

Subsystem: Fatty acid oxidation